agita_genomic (mishakula-group/Dechloromonas_agitata_GSM): PWY-8184
Organism: an organism or community that the file does not name
3 reactions and 2 genes.

1. L-Leucine:2-oxoglutarate aminotransferase (BCTA_glu_h), EC 2.6.1.42
   2-Oxoglutarate-c0 + L-Leucine-c0 <=> L-Glutamate-c0 + 4MOP-c0  (cytosol)
   Genes: NZ_KI912532_1_1054905_1054018 or NZ_KI912532_1_3609769_3610662

2. L-Valine:2-oxoglutarate aminotransferase (BCTA_val_h), EC 2.6.1.42
   2-Oxoglutarate-c0 + L-Valine-c0 <=> L-Glutamate-c0 + 3-Methyl-2-oxobutanoate-c0  (cytosol)
   Genes: NZ_KI912532_1_1054905_1054018 or NZ_KI912532_1_3609769_3610662

3. L-Isoleucine:2-oxoglutarate aminotransferase (BCTA), EC 2.6.1.42
   2-Oxoglutarate-c0 + L-Isoleucine-c0 <=> L-Glutamate-c0 + 3MOP-c0  (cytosol)
   Genes: NZ_KI912532_1_1054905_1054018 or NZ_KI912532_1_3609769_3610662